Exchange and demand reactions in Haemophilus parainfluenzae T3T1
Subsystem of AGORA 1.03 Haemophilus parainfluenzae T3T1, a genome-scale metabolic model of Haemophilus parainfluenzae T3T1. It holds 1 reaction.

Boundary reactions, cytosol, both ways: Choline sulfate.